82135.84 (emmamglass/bacterialvaginosis_interactions): Glycerophospholipid metabolism
Organism: Fannyhessea vaginae
7 reactions and 5 genes.
The model file names no subsystems; reactions are grouped by the subsystem or pathway that their identifiers have in BiGG, VMH, KEGG or MetaCyc, so a group may be only a fragment of its pathway.
The model names genes by KEGG entries, such as ols:Olsu_0920. These are probably homologs, not this organism's own genes.

reaction | equation | compartment | EC | gene rule | PMID
rxn37873_c: 1.1.1.8-RXN | Glycerol-3-phosphate + NAD <=> NADH + H+ + Glycerone-phosphate | cytosol | 1.1.1.8, 1.1.1.94 | ols:Olsu_0920 | -
rxn31786_c: Glycerol-3-Phosphate Dehydrogenase (Nad(P)+)-(Nadp) | NADP + Glycerol-3-phosphate <=> NADPH + H+ + Glycerone-phosphate | cytosol | 1.1.1.94 | ols:Olsu_0920 | -
rxn06043_c: CTP:phosphatidate cytidyltransferase | CTP + 1,2-diacyl-sn-glycerol 3-phosphate <=> CDP-diacylglycerol + PPi | cytosol | 2.7.7.41 | ols:Olsu_0900 | -
rxn06081_c: Cdp-Diacylglycerol:Phosphatidylglycerol 3-Phosphatidyltransferase | Phosphatidylglycerol + CDP-diacylglycerol <=> Cardiolipin + CMP + H+ | cytosol | 2.7.8.- | ols:Olsu_0935 | -
rxn06045_c: CDPdiacylglycerol:sn-glycerol-3-phosphate 3-phosphatidyltransferase | Glycerol-3-phosphate + CDP-diacylglycerol <=> Phosphatidylglycerophosphate + CMP + H+ | cytosol | 2.7.8.5 | apv:Apar_0782 | -
rxn06090_c: Phsophatidyl-L-serine carboxy-lyase | ps_BS + H+ <=> Phosphatidylethanolamine + CO2 | cytosol | 4.1.1.65 | lbl:LBL_1850 | -
rxn00621_c: CTP:sn-glycerol-3-phosphate cytidylyltransferase | CTP + Glycerol-3-phosphate <=> CDPglycerol + PPi | cytosol | 2.7.7.39 | - | -